One subsystem of blankName (saracardoso/Metabolic_Models), a genome-scale metabolic model of Homo sapiens: 73 reactions and 75 genes.

1. MAR04030, EC 2.7.4.6
   ADP + CTP <=> ATP + CDP  (mitochondria)
   Genes: NME1-NME2 or NME3 or NME4 or NME5 or NME7 or NME6 or NME1 or NME2
   Evidence: PMID 132087

2. MAR04670, EC 2.7.4.6
   ADP + dCTP => ATP + dCDP  (cytosol)
   Genes: NME1-NME2 or NME3 or NME4 or NME5 or NME7 or NME6 or NME1 or NME2
   Evidence: PMID 11768308, 2546816, 2832402 Closed in the default model.

3. MAR04512, EC 2.7.4.14
   ADP + dCDP <=> ATP + dCMP  (cytosol)
   Genes: CMPK1
   Evidence: PMID 10462544, 11912132

4. MAR04510, EC 3.1.3.5
   dCMP + H2O => deoxycytidine + Pi  (cytosol)
   Genes: ACP3 or NT5C2 or NT5C1A or NT5C3A or NT5C or NT5E or NT5C3B or RBAK or NT5C1B or NT5M or NT5C1B-RDH14
   Evidence: PMID 11690631, 17405878, 6284244, 7999131 Closed in the default model.

5. MAR04513, EC 2.7.1.74
   ATP + deoxycytidine => ADP + dCMP + H+  (cytosol)
   Genes: DCK
   Evidence: PMID 12036920, 1657002, 213049, 8399394, 9342341, 9593124

6. MAR04514, EC 3.5.4.14
   deoxycytidine + H2O => deoxyuridine + NH3  (cytosol)
   Genes: AICDA or CDA Closed in the default model.

7. MAR06623, EC 2.7.1.21
   deoxyuridine + dGTP => dGDP + dUMP + H+  (cytosol)
   Genes: TK1
   Evidence: PMID 11812127 Closed in the default model.

8. MAR04642, EC 3.1.3.-
   dUMP + H2O => deoxyuridine + Pi  (cytosol)
   Genes: NT5C or NT5M Closed in the default model.

9. MAR04644, EC 2.1.1.45
   5,10-methylene-THF + dUMP <=> dihydrofolate + dTMP  (cytosol)
   Genes: TYMS
   Evidence: PMID 15375535, 15992031, 34155, 3567221, 8621617

10. MAR04056, EC 3.1.3.5, 3.1.3.35
   dTMP + H2O => Pi + thymidine  (cytosol)
   Genes: ACP3 or NT5C2 or NT5C1A or NT5C3A or NT5C or NT5E or NT5C3B or RBAK or NT5C1B or NT5M or NT5C1B-RDH14
   Evidence: PMID 14235544, 15262124, 15990964 Closed in the default model.

11. MAR04485, EC 2.4.2.1, 2.4.2.4
   2-deoxy-D-ribose-1-phosphate + thymine <=> Pi + thymidine  (cytosol)
   Genes: TYMP or PNP
   Evidence: PMID 15262124, 15990964

12. MAR04637, EC 2.7.4.12, 2.7.4.9
   ADP + dTDP <=> ATP + dTMP  (cytosol)
   Genes: DTYMK
   Evidence: PMID 8845311

13. MAR04675, EC 2.7.4.6
   ATP + dUDP => ADP + dUTP  (mitochondria)
   Genes: NME1-NME2 or NME3 or NME4 or NME5 or NME7 or NME6 or NME1 or NME2
   Evidence: PMID 132087 Closed in the default model.

14. MAR04643, EC 3.6.1.23, 3.6.1.19
   dUTP + H2O => dUMP + H+ + PPi  (mitochondria)
   Genes: ITPA or DUT
   Evidence: PMID 8631816

15. MAR06621, EC 1.17.4.1
   dUTP + H2O + oxidized thioredoxin <=> thioredoxin + UTP  (mitochondria)
   Genes: (RRM2B and TXN2 and RRM1 and RRM2) or (RRM2B and TXN and RRM1 and RRM2)
   Evidence: PMID 6997299, 8483833

16. Ribonucleoside-Diphosphate Reductase, EC 1.17.4.1
   thioredoxin + UTP <=> dUTP + H2O + oxidized thioredoxin  (mitochondria)
   Evidence: PMID 6997299, 8483833

17. MAR06615, EC 2.7.4.6
   dADP + dTTP => dATP + dTDP  (mitochondria)
   Genes: NME1-NME2 or NME3 or NME4 or NME5 or NME7 or NME6 or NME1 or NME2
   Evidence: PMID 3026468 Closed in the default model.

18. MAR06612, EC 2.7.4.9
   dADP + dTDP <=> dATP + dTMP  (mitochondria)
   Genes: DTYMK
   Evidence: PMID 8024690

19. MAR04484, EC 3.1.3.5, 3.1.3.35
   dTMP + H2O => Pi + thymidine  (mitochondria)
   Genes: ACP3 or NT5C2 or NT5C1A or NT5C3A or NT5C or NT5E or NT5C3B or RBAK or NT5C1B or NT5M or NT5C1B-RDH14
   Evidence: PMID 14235544, 15262124, 15990964 Closed in the default model.

20. DTMP Kinase in Mitochondria
   ATP + dTMP => ADP + dTDP  (mitochondria)
   Genes: DTYMK
   Evidence: PMID 17403938

21. MAR06616, EC 2.7.4.6
   dADP + dTTP <=> dATP + dTDP  (nucleus)
   Genes: NME1-NME2 or NME3 or NME4 or NME5 or NME7 or NME6 or NME1 or NME2
   Evidence: PMID 3026468

22. MAR03793, EC 2.6.1.40
   2-methyl-3-oxopropanoate + alanine <=> D-3-amino-isobutanoate + pyruvate  (mitochondria)
   Genes: AGXT2
   Evidence: PMID 5773299

23. MAR03931, EC 1.8.1.9
   H+ + NADPH + oxidized thioredoxin => NADP+ + thioredoxin  (cytosol)
   Genes: TXNRD2 or TXNRD3 or TXNRD1
   Evidence: PMID 10462449, 11060283, 15110392

24. MAR04008, EC 2.7.4.14, 2.7.4.4
   ADP + UDP <=> ATP + UMP  (cytosol)
   Genes: CMPK1
   Evidence: PMID 10462544, 11912132, 132087, 7581800, 8867780

25. MAR03970, EC 3.1.3.5
   H2O + UMP => Pi + uridine  (cytosol)
   Genes: NT5C2 or NT5C1A or NT5C3A or NT5C or NT5E or NT5C3B or NT5C1B or NT5M or NT5C1B-RDH14 Closed in the default model.

26. MAR03969, EC 2.7.1.48
   ITP + uridine => H+ + IDP + UMP  (cytosol)
   Genes: UCK1 or UCK2

27. MAR04579, EC 2.4.2.3
   Pi + uridine <=> ribose-1-phosphate + uracil  (cytosol)
   Genes: UPP2 or UPP1
   Evidence: PMID 8339277

28. MAR04343, EC 2.4.2.9
   PRPP + uracil => PPi + UMP  (cytosol)
   Genes: UPRT

29. MAR04345, EC 1.3.1.2
   5,6-Dihydrouracil + NADP+ <=> H+ + NADPH + uracil  (cytosol)
   Genes: DPYD
   Evidence: PMID 15450176, 8429016

30. MAR05299, EC 2.7.1.48
   ATP + uridine => ADP + H+ + UMP  (cytosol)
   Genes: UCK1 or UCK2 or UCKL1
   Evidence: PMID 11306702, 9923963

31. MAR05352, EC 2.7.1.48
   dUTP + uridine => dUDP + H+ + UMP  (cytosol)
   Genes: UCK1 or UCK2 or UCKL1
   Evidence: PMID 11306702, 11494055, 64250, 9923963

32. MAR04034, EC 6.3.5.5
   2 ATP + glutamine + H2O + HCO3- => 2 ADP + carbamoyl-phosphate + glutamate + 2 H+ + Pi  (cytosol)
   Genes: CAD
   Evidence: PMID 2472341, 29209, 8089153

33. MAR04036, EC 4.1.1.23
   H+ + orotidine-5-phosphate => CO2 + UMP  (cytosol)
   Genes: UMPS
   Evidence: PMID 856170, 8631878, 9042911

34. MAR04059, EC 3.6.1.5, 3.6.1.6
   H2O + UDP => H+ + Pi + UMP  (endoplasmic reticulum)
   Genes: ENTPD2 or ENTPD1 or ENTPD3 or CANT1 or ENTPD5 or ENTPD8 or ENTPD4 or ENTPD6
   Evidence: PMID 10858452

35. MAR04060, EC 3.6.1.5, 3.6.1.6
   H2O + UDP => H+ + Pi + UMP  (extracellular)
   Genes: ENTPD2 or ENTPD1 or ENTPD3 or CANT1 or ENTPD5 or ENTPD8 or ENTPD4 or ENTPD6
   Evidence: PMID 10858452 Closed in the default model.

36. MAR04127, EC 3.6.1.8, 3.6.1.9, 3.6.1.45
   H2O + UDP-glucose => glucose-1-phosphate + 2 H+ + UMP  (cytosol)
   Genes: ENPP3 or NUDT14 or ENPP1
   Evidence: PMID 11579996, 11946484, 12429023, 12846830, 1315502, 2822037, 2848456, 3001038, 4403504, 7532398, 7860751, 8001561 Closed in the default model.

37. MAR04177, EC 3.1.3.5
   CMP + H2O => cytidine + Pi  (cytosol)
   Genes: ACP3 or NT5C2 or NT5C1A or NT5C3A or NT5C or NT5E or NT5C3B or RBAK or NT5C1B or NT5M or NT5C1B-RDH14
   Evidence: PMID 7479738 Closed in the default model.

38. MAR04182, EC 2.7.1.-
   cytidine + GTP => CMP + GDP + H+  (cytosol)
   Genes: FAM20B or FN3KRP or NOL9 or FN3K or FGGY

39. MAR04580, EC 3.5.4.5
   cytidine + H2O => NH3 + uridine  (cytosol)
   Genes: AICDA or CDA or APOBEC4
   Evidence: PMID 17066440, 17560270, 17640070, 17672864, 18306229 Closed in the default model.

40. MAR04676, EC 2.7.1.48
   cytidine + dUTP => CMP + dUDP + H+  (cytosol)
   Genes: UCK1 or UCK2 or UCKL1
   Evidence: PMID 11306702, 9923963

41. MAR04179, EC 3.1.3.5
   CMP + H2O => cytidine + Pi  (extracellular)
   Genes: ACP3 or NT5C2 or NT5C1A or NT5C3A or NT5C or NT5E or NT5C3B or RBAK or NT5C1B or NT5M or NT5C1B-RDH14
   Evidence: PMID 7479738 Closed in the default model.

42. MAR04192, EC 3.6.1.5
   CTP + H2O => CDP + H+ + Pi  (extracellular)
   Genes: ENTPD1 or ENTPD3 or ENTPD8
   Evidence: PMID 15652174, 16752921, 17095758

43. MAR04183, EC 3.6.1.5
   CDP + H2O => CMP + H+ + Pi  (extracellular)
   Genes: ENTPD1 or ENTPD3 or ENTPD8
   Evidence: PMID 15652174, 16752921, 17095758 Closed in the default model.

44. MAR04210, EC 2.7.1.40
   H+ + PEP + UDP => pyruvate + UTP  (cytosol)
   Genes: PKM or PKLR
   Evidence: PMID 1009117, 7154942

45. MAR06627, EC 2.7.1.40
   dTDP + H+ + PEP <=> dTTP + pyruvate  (cytosol)
   Genes: PKM or PKLR
   Evidence: PMID 8967971, 10585400

46. MAR06614, EC 2.7.4.6
   dADP + dTTP => dATP + dTDP  (cytosol)
   Genes: NME1-NME2 or NME3 or NME4 or NME5 or NME7 or NME6 or NME1 or NME2
   Evidence: PMID 3026468 Closed in the default model.

47. MAR04635, EC 2.7.4.6
   ADP + dTTP => ATP + dTDP  (cytosol)
   Genes: NME1-NME2 or NME3 or NME4 or NME5 or NME7 or NME6 or NME1 or NME2
   Evidence: PMID 132087 Closed in the default model.

48. MAR04006, EC 2.7.4.6
   ADP + UTP => ATP + UDP  (cytosol)
   Genes: NME1-NME2 or NME3 or NME4 or NME5 or NME7 or NME6 or NME1 or NME2
   Evidence: PMID 132087 Closed in the default model.

49. MAR04032, EC 6.3.4.2
   ATP + NH3 + UTP => ADP + CTP + H+ + Pi  (cytosol)
   Genes: CTPS2 or CTPS1
   Evidence: PMID 10064135, 7695960, 8365402, 932036

50. MAR04028, EC 2.7.4.6
   ADP + CTP => ATP + CDP  (cytosol)
   Genes: NME1-NME2 or NME3 or NME4 or NME5 or NME7 or NME6 or NME1 or NME2
   Evidence: PMID 132087 Closed in the default model.

51. MAR04194, EC 6.3.4.2
   ATP + glutamine + H2O + UTP => ADP + CTP + glutamate + 2 H+ + Pi  (cytosol)
   Genes: CTPS2 or CTPS1
   Evidence: PMID 16820675, 932036

52. MAR04211, EC 3.6.1.19
   H2O + UTP => H+ + PPi + UMP  (extracellular)
   Genes: ITPA
   Evidence: PMID 15652174, 16752921, 17095758

53. MAR04346, EC 3.5.2.2
   5,6-Dihydrouracil + H2O => 3-ureidopropionate + H+  (cytosol)
   Genes: DPYSL2 or DPYSL3 or DPYS
   Evidence: PMID 2827580

54. MAR04470, EC 1.3.1.2
   H+ + NADH + thymine => dihydrothymine + NAD+  (cytosol)
   Genes: DPYD
   Evidence: PMID 1260500, 8615641

55. MAR04736, EC 3.5.2.2
   dihydrothymine + H2O => 3-ureidoisobutyrate + H+  (cytosol)
   Genes: DPYS
   Evidence: PMID 17065093 Closed in the default model.

56. MAR04819, EC 3.5.1.6
   3-ureidoisobutyrate + H+ + H2O => CO2 + D-3-amino-isobutanoate + NH3  (cytosol)
   Genes: UPB1
   Evidence: PMID 10542323, 3678231 Closed in the default model.

57. Beta-Ureidopropionase (D-3-Amino-Isobutanoate Forming), EC 3.5.1.6
   3-ureidoisobutyrate + 2 H+ + H2O => CO2 + D-3-amino-isobutanoate + NH4+  (cytosol)
   Genes: UPB1
   Evidence: PMID 11508704, 5773299 Closed in the default model.

58. MAR04471, EC 1.3.1.2
   H+ + NADH + thymine => dihydrothymine + NAD+  (mitochondria)
   Genes: DPYD
   Evidence: PMID 1260500, 8615641

59. MAR04472, EC 1.3.1.2
   H+ + NADPH + thymine => dihydrothymine + NADP+  (cytosol)
   Genes: DPYD
   Evidence: PMID 15450176

60. MAR04577, EC 2.4.2.10
   orotidine-5-phosphate + PPi <=> orotate + PRPP  (cytosol)
   Genes: UMPS
   Evidence: PMID 6338005

61. MAR04575, EC 1.3.5.2, 1.3.1.14
   (S)-dihydroorotate [cytosol] + ubiquinone [mitochondria] <=> orotate [cytosol] + ubiquinol [mitochondria]
   Genes: DHODH
   Evidence: PMID 184741, 199900, 216313, 2540819, 3733756, 6186531, 7196415, 8925840, 9179295

62. MAR04608, EC 3.5.2.3
   (S)-dihydroorotate + H2O => H+ + N-carbamoyl-L-aspartate  (cytosol)
   Genes: CAD
   Evidence: PMID 2903106, 4831620 Closed in the default model.

63. MAR04050, EC 2.1.3.2
   H+ + N-carbamoyl-L-aspartate + Pi => aspartate + carbamoyl-phosphate  (cytosol)
   Genes: CAD
   Evidence: PMID 13319326, 29209 Closed in the default model.

64. MAR04672, EC 3.5.4.13
   dCTP + H2O => dUTP + NH3  (cytosol) Closed in the default model.

65. MAR04673, EC 2.7.4.6
   ADP + dUTP => ATP + dUDP  (cytosol)
   Genes: NME1-NME2 or NME3 or NME4 or NME5 or NME7 or NME6 or NME1 or NME2
   Evidence: PMID 132087 Closed in the default model.

66. DUTP Diphosphatase
   dUTP + H2O => dUMP + H+ + PPi  (cytosol) Closed in the default model.

67. MAR06622, EC 1.17.4.1
   thioredoxin + UTP => dUTP + H2O + oxidized thioredoxin  (nucleus)
   Genes: (RRM2B and TXN2 and RRM1 and RRM2) or (RRM2B and TXN and RRM1 and RRM2)
   Evidence: PMID 6997299, 8483833

68. MAR06624, EC 2.7.1.21
   deoxyuridine + dGTP => dGDP + dUMP + H+  (mitochondria)
   Genes: TK2
   Evidence: PMID 11812127

69. MAR08072
   2-deoxy-D-ribose-1-phosphate + H2O => deoxyribose + Pi  (cytosol)

70. MAR08637
   cytosine + H2O => NH3 + uracil  (cytosol)

71. 2-Deoxyguanosine 5-Triphosphate Pyrophosphohydrolase, EC 3.6.1.19
   H2O + dGTP <=> H+ + PPi + dGMP  (extracellular)
   Genes: ITPA
   Evidence: PMID 15652174, 16752921, 17095758

72. DTTP Nucleotidohydrolase, EC 3.6.1.39
   H2O + dTTP => H+ + Pi + dTDP  (extracellular)
   Genes: ENTPD1 or ENTPD3 or ENTPD8
   Evidence: PMID 1320895, 6097526, 6297538 Closed in the default model.

73. DTDP Diphosphohydrolase, EC 3.6.1.5
   H2O + dTDP => H+ + Pi + dTMP  (extracellular)
   Genes: ENTPD1 or ENTPD3 or ENTPD8
   Evidence: PMID 15652174, 16752921, 17095758 Closed in the default model.

Subsystem: Pyrimidine metabolism